One subsystem of fwgem Ectocarpus sp6 SP, a genome-scale metabolic model of Ectocarpus: 3 reactions and 7 genes.

reaction | equation | compartment | EC | gene rule | PMID
NADP+:ferredoxin oxidoreductase | NADP+ + H+ + 2 a reduced ferredoxin [iron-sulfur] cluster ⇌ 2 an oxidized ferredoxin [iron-sulfur] cluster + NADPH | extracellular | - | (Ecto_sp6_S_contig46_12710_1) or (Ecto_sp6_S_contig3_9118_1) or (Ecto_sp6_S_contig5_13170_1 and Ecto_sp6_S_contig413_12011_1 and Ecto_sp6_S_contig46_12710_1) | -
Q-cycle | a plastoquinol [cytosol] + 2 an oxidized plastocyanin [cytosol] + 2 H+ [extracellular] → a plastoquinone [cytosol] + 2 a reduced plastocyanin [cytosol] + 4 H+ [cytosol] | several | - | Ecto_sp6_S_contig90_18338_1 | -
H2O:plastoquinone reductase (light-dependent) | hν [cytosol] + 2 a plastoquinone [cytosol] + 4 H+ [extracellular] + 2 H2O [cytosol] → 2 a plastoquinol [cytosol] + 4 H+ [cytosol] + dioxygen [cytosol] | several | - | Ecto_sp6_S_contig177_5101_1 and Ecto_sp6_S_contig177_5071_1 | -

Genes: Ecto_sp6_S_contig46_12710_1, Ecto_sp6_S_contig3_9118_1, Ecto_sp6_S_contig5_13170_1, Ecto_sp6_S_contig413_12011_1, Ecto_sp6_S_contig90_18338_1, Ecto_sp6_S_contig177_5101_1, Ecto_sp6_S_contig177_5071_1

Subsystem: photosynthesis light reactions